Pathway: RNA degradation - Proteus mirabilis CYPV1
KEGG pathway pvl03018
Organism: Proteus mirabilis CYPV1 (Prokaryotes > Bacteria > Enterobacteria > Proteus)
The steps and any description are KEGG's general ones. This genome's genes are matched to them by orthology.
Only part of this genome's gene assignments is listed here.
Class: Genetic Information Processing > Folding, sorting and degradation

The correct processing, quality control and turnover of cellular RNA molecules are critical to many aspects in the expression of genetic information. In eukaryotes, two major pathways of mRNA decay exist and both pathways are initiated by poly(A) shortening of the mRNA. In the 5' to 3' pathway, this is followed by decapping which then permits the 5' to 3' exonucleolytic degradation of transcripts. In the 3' to 5' pathway, the exosome, a large multisubunit complex, plays a key role. The exosome exists in archaeal cells, too. In bacteria, endoribonuclease E, a key enzyme involved in RNA decay and processing, organizes a protein complex called degradosome. RNase E or R interacts with the phosphate-dependent exoribonuclease polynucleotide phosphorylase, DEAD-box helicases, and additional factors in the RNA-degrading complex.

Genes:
AOB99_00365: 6-phosphofructokinase [K00850; EC 2.7.1.11]
AOB99_09845: polyphosphate kinase [K00937; EC 2.7.4.1]
AOB99_01555: polynucleotide phosphorylase/polyadenylase [K00962; EC 2.7.7.8]
pcnB (AOB99_03785): poly(A) polymerase I [K00970; EC 2.7.7.19]
eno (AOB99_03865): enolase [K01689; EC 4.2.1.11]
rho (AOB99_00995): transcription termination factor Rho [K03628]
AOB99_01160: ATP-dependent DNA helicase RecQ [K03654; EC 5.6.2.4]
hfq (AOB99_01270): host factor-I protein [K03666]
AOB99_00985: ATP-dependent RNA helicase RhlB [K03732; EC 5.6.2.7]
dnaK (AOB99_02910): molecular chaperone DnaK [K04043]
groEL (AOB99_14355): molecular chaperone GroEL [K04077; EC 5.6.1.7]
AOB99_01565: DEAD/DEAH box helicase [K05592; EC 5.6.2.7]
rne (AOB99_06685): ribonuclease E [K08300; EC 3.1.26.12]
AOB99_05495: ATP-dependent RNA helicase RhlE [K11927; EC 5.6.2.7]
AOB99_01300: exoribonuclease R [K12573; EC 3.1.13.1]
